Path2Models BMID000000140423: Reactions with no subsystem (part 2 of 7)
Organism: Pseudomonas putida (strain GB-1)
903 reactions and 764 genes.

122. MNXR37387_i, EC 1.1.2.8
   a primary alcohol + 2 an oxidized cytochrome c550 ⇌ aldehyde + 2 a reduced cytochrome c550  (intracellular)
   Genes: MetaCyc_GIXB_88_MONOMER or MetaCyc_GIXB_614_MONOMER or MetaCyc_GIXB_1430_MONOMER or MetaCyc_GIXB_2087_MONOMER or MetaCyc_GIXB_2131_MONOMER or MetaCyc_GIXB_2369_MONOMER or MetaCyc_GIXB_2605_MONOMER or MetaCyc_GIXB_2877_MONOMER or MetaCyc_GIXB_3011_MONOMER or MetaCyc_GIXB_3040_MONOMER or MetaCyc_GIXB_3065_MONOMER or MetaCyc_GIXB_3301_MONOMER or MetaCyc_GIXB_3615_MONOMER or MetaCyc_GIXB_4856_MONOMER or MetaCyc_GIXB_5356_MONOMER

123. alcohol:azurin oxidoreductase, EC 1.1.9.1
   a primary alcohol + an oxidized azurin ⇌ aldehyde + a reduced azurin  (intracellular)
   Genes: MetaCyc_GIXB_88_MONOMER or MetaCyc_GIXB_614_MONOMER or MetaCyc_GIXB_1430_MONOMER or MetaCyc_GIXB_2087_MONOMER or MetaCyc_GIXB_2131_MONOMER or MetaCyc_GIXB_2369_MONOMER or MetaCyc_GIXB_2605_MONOMER or MetaCyc_GIXB_2877_MONOMER or MetaCyc_GIXB_3011_MONOMER or MetaCyc_GIXB_3040_MONOMER or MetaCyc_GIXB_3065_MONOMER or MetaCyc_GIXB_3301_MONOMER or MetaCyc_GIXB_3615_MONOMER or MetaCyc_GIXB_4856_MONOMER or MetaCyc_GIXB_5356_MONOMER

124. MNXR37386_i, EC 1.1.2.7
   2 an oxidized cytochrome cL + a primary alcohol ⇌ 2 a reduced cytochrome cL + aldehyde  (intracellular)
   Genes: MetaCyc_GIXB_88_MONOMER or MetaCyc_GIXB_614_MONOMER or MetaCyc_GIXB_1430_MONOMER or MetaCyc_GIXB_2087_MONOMER or MetaCyc_GIXB_2131_MONOMER or MetaCyc_GIXB_2369_MONOMER or MetaCyc_GIXB_2605_MONOMER or MetaCyc_GIXB_2877_MONOMER or MetaCyc_GIXB_3011_MONOMER or MetaCyc_GIXB_3040_MONOMER or MetaCyc_GIXB_3065_MONOMER or MetaCyc_GIXB_3180_MONOMER or MetaCyc_GIXB_3185_MONOMER or MetaCyc_GIXB_3301_MONOMER or MetaCyc_GIXB_3615_MONOMER or MetaCyc_GIXB_4856_MONOMER or MetaCyc_GIXB_5356_MONOMER

125. MNXR22524_i, EC 1.1.2.7
   2 H(+) + 2 a reduced cytochrome cL + formaldehyde ⇌ 2 an oxidized cytochrome cL + methanol  (intracellular)
   Genes: MetaCyc_GIXB_3180_MONOMER or MetaCyc_GIXB_3185_MONOMER

126. methanol:hydrogen-peroxide oxidoreductase, EC 1.11.1.21, 1.11.1.6, 1.11.1.7
   2 H2O + formaldehyde ⇌ methanol + hydrogen peroxide  (intracellular)
   Genes: PputGB1_0130 or PputGB1_0510 or PputGB1_2895 or PputGB1_2231

127. MNXR21513_i, EC 3.1.1.85
   H(+) + a pimelyl-[acp] + methanol ⇌ a pimelyl-[acp] methyl ester + H2O  (intracellular)

128. MNXR21512_i, EC 1.3.1.10
   H(+) + an enoylpimelyl-[acp] methyl ester + NADPH ⇌ a pimelyl-[acp] methyl ester + NADP(+)  (intracellular)

129. MNXR64052_i, EC 1.1.1.100
   H(+) + a cis-delta7-3-oxo-C26:1-[acp] + NADPH ⇌ a cis-delta7-3-hydroxyC26:1-[acp] + NADP(+)  (intracellular)
   Genes: MetaCyc_GIXB_643_MONOMER or MetaCyc_GIXB_1464_MONOMER or MetaCyc_GIXB_1530_MONOMER or MetaCyc_GIXB_1845_MONOMER

130. MNXR64073_i, EC 1.1.1.100
   H(+) + a cis,cis-delta9,27-3-oxo-C46:2-[acp] + NADPH ⇌ a cis,cis-delta9,27-3-hydroxyC46:2-[acp] + NADP(+)  (intracellular)
   Genes: MetaCyc_GIXB_643_MONOMER or MetaCyc_GIXB_1464_MONOMER or MetaCyc_GIXB_1530_MONOMER or MetaCyc_GIXB_1845_MONOMER

131. MNXR64065_i, EC 1.1.1.100
   H(+) + a cis,cis-delta15,27-3-oxo-C46:2-[acp] + NADPH ⇌ a cis,cis-delta15,27-3-hydroxyC46:2-[acp] + NADP(+)  (intracellular)
   Genes: MetaCyc_GIXB_643_MONOMER or MetaCyc_GIXB_1464_MONOMER or MetaCyc_GIXB_1530_MONOMER or MetaCyc_GIXB_1845_MONOMER

132. MNXR64059_i, EC 1.1.1.100
   H(+) + a cis,cis-delta19,37-3-oxo-C56:2-[acp] + NADPH ⇌ a cis,cis-delta19,37-3-hydroxy-C56:2-[acp] + NADP(+)  (intracellular)
   Genes: MetaCyc_GIXB_643_MONOMER or MetaCyc_GIXB_1464_MONOMER or MetaCyc_GIXB_1530_MONOMER or MetaCyc_GIXB_1845_MONOMER

133. N,N-dimethyl-1,4-phenylenediamine, aniline:NADP+ oxidoreductase, EC 1.7.1.6
   2 H(+) + 4-(dimethylamino)azobenzene + 2 NADPH ⇌ N,N-dimethyl-1,4-phenylenediamine + 2 NADP(+) + aniline  (intracellular)
   Genes: MetaCyc_GIXB_2972_MONOMER

134. MNXR64051_i, EC 1.1.1.100
   H(+) + a cis-delta15-3-oxo-C34:1-[acp] + NADPH ⇌ a cis-delta15-3-hydroxyC34:1-[acp] + NADP(+)  (intracellular)
   Genes: MetaCyc_GIXB_643_MONOMER or MetaCyc_GIXB_1464_MONOMER or MetaCyc_GIXB_1530_MONOMER or MetaCyc_GIXB_1845_MONOMER

135. MNXR64039_i, EC 1.1.1.100
   H(+) + a cis-delta13-3-oxo-C32:1-[acp] + NADPH ⇌ a cis-delta13-3-hydroxyC32:1-[acp] + NADP(+)  (intracellular)
   Genes: MetaCyc_GIXB_643_MONOMER or MetaCyc_GIXB_1464_MONOMER or MetaCyc_GIXB_1530_MONOMER or MetaCyc_GIXB_1845_MONOMER

136. MNXR23888_i, EC 1.1.1.100
   H(+) + a 3-oxo-petroslinoyl-[acp] + NADPH ⇌ a (R)-3-hydroxypetroselinoyl-[acp] + NADP(+)  (intracellular)
   Genes: MetaCyc_GIXB_643_MONOMER or MetaCyc_GIXB_1464_MONOMER or MetaCyc_GIXB_1530_MONOMER or MetaCyc_GIXB_1845_MONOMER

137. MNXR21506_i, EC 1.1.1.100
   H(+) + a 3-oxo-glutaryl-[acp] methyl ester + NADPH ⇌ a 3R-hydroxyglutaryl-[acp] methyl ester + NADP(+)  (intracellular)
   Genes: MetaCyc_GIXB_643_MONOMER or MetaCyc_GIXB_1464_MONOMER or MetaCyc_GIXB_1530_MONOMER or MetaCyc_GIXB_1845_MONOMER

138. MNXR21507_i, EC 4.2.1.59
   a 3R-hydroxyglutaryl-[acp] methyl ester ⇌ an enoylglutaryl-[acp] methyl ester + H2O  (intracellular)

139. MNXR21508_i, EC 1.3.1.10
   H(+) + an enoylglutaryl-[acp] methyl ester + NADPH ⇌ a glutaryl-[acp] methyl ester + NADP(+)  (intracellular)

140. MNXR37413_i, EC 2.3.1.41
   a 3-oxo-pimelyl-[acp] methyl ester + CO(2) + holo-[acyl-carrier protein] ⇌ a glutaryl-[acp] methyl ester + a malonyl-[acp]  (intracellular)
   Genes: MetaCyc_GIXB_4004_MONOMER or MetaCyc_GIXB_4122_MONOMER

141. MNXR37883_i, EC 2.3.1.41
   CO(2) + a 3-oxo-dodecanoyl-[acp] + holo-[acyl-carrier protein] ⇌ a decanoyl-[acp] + a malonyl-[acp]  (intracellular)
   Genes: MetaCyc_GIXB_4004_MONOMER or MetaCyc_GIXB_4122_MONOMER

142. MNXR63795_i, EC 2.3.1.41
   H(+) + a decanoyl-[acp] + malonyl-CoA ⇌ CoA + CO(2) + a 3-oxo-dodecanoyl-[acp]  (intracellular)
   Genes: MetaCyc_GIXB_4004_MONOMER or MetaCyc_GIXB_4122_MONOMER

143. MNXR63796_i, EC 2.3.1.41
   H(+) + a dodecanoyl-[acp] + malonyl-CoA ⇌ CoA + CO(2) + a 3-oxo-myristoyl-[acp]  (intracellular)
   Genes: MetaCyc_GIXB_4004_MONOMER or MetaCyc_GIXB_4122_MONOMER

144. MNXR63792_i, EC 2.3.1.41
   H(+) + a butyryl-[acp] + malonyl-CoA ⇌ CoA + CO(2) + a 3-oxo-hexanoyl-[acp]  (intracellular)
   Genes: MetaCyc_GIXB_4004_MONOMER or MetaCyc_GIXB_4122_MONOMER

145. MNXR23864_i, EC 1.1.1.100
   H(+) + NADPH + a 3-oxo-hexanoyl-[acp] ⇌ an (R)-3-hydroxyhexanoyl-[acp] + NADP(+)  (intracellular)
   Genes: MetaCyc_GIXB_643_MONOMER or MetaCyc_GIXB_1464_MONOMER or MetaCyc_GIXB_1530_MONOMER or MetaCyc_GIXB_1845_MONOMER

146. MNXR23865_i, EC 4.2.1.59
   H2O + a trans hex-2-enoyl-[acp] ⇌ an (R)-3-hydroxyhexanoyl-[acp]  (intracellular)

147. MNXR64079_i, EC 1.1.1.100
   H(+) + a cis,cis-delta17,29-3-oxo-C48:2-[acp] + NADPH ⇌ a cis,cis-delta17,29-3-hydroxyC48:2-[acp] + NADP(+)  (intracellular)
   Genes: MetaCyc_GIXB_643_MONOMER or MetaCyc_GIXB_1464_MONOMER or MetaCyc_GIXB_1530_MONOMER or MetaCyc_GIXB_1845_MONOMER

148. MNXR64035_i, EC 1.1.1.100
   H(+) + a cis-delta9-3-oxo-C28:1-[acp] + NADPH ⇌ a cis-delta9-3-hydroxyC28:1-[acp] + NADP(+)  (intracellular)
   Genes: MetaCyc_GIXB_643_MONOMER or MetaCyc_GIXB_1464_MONOMER or MetaCyc_GIXB_1530_MONOMER or MetaCyc_GIXB_1845_MONOMER

149. MNXR64021_i, EC 1.1.1.100
   H(+) + a cis-delta11-3-oxo-C30:1-[acp] + NADPH ⇌ a cis-delta11-3-hydroxyC30:1-[acp] + NADP(+)  (intracellular)
   Genes: MetaCyc_GIXB_643_MONOMER or MetaCyc_GIXB_1464_MONOMER or MetaCyc_GIXB_1530_MONOMER or MetaCyc_GIXB_1845_MONOMER

150. MNXR23882_i, EC 1.1.1.100
   H(+) + NADPH + a 3-oxo-palmitoyl-[acp] ⇌ an (R)-3-hydroxypalmitoyl-[acp] + NADP(+)  (intracellular)
   Genes: MetaCyc_GIXB_643_MONOMER or MetaCyc_GIXB_1464_MONOMER or MetaCyc_GIXB_1530_MONOMER or MetaCyc_GIXB_1845_MONOMER

151. MNXR20008_i, EC 4.2.1.59
   H2O + a trans hexadecenoyl-[acp] ⇌ an (R)-3-hydroxypalmitoyl-[acp]  (intracellular)

152. MNXR64043_i, EC 1.1.1.100
   H(+) + a cis-delta21-3-oxo-C40:1-[acp] + NADPH ⇌ a cis-delta21-3-hydroxyC40:1-[acp] + NADP(+)  (intracellular)
   Genes: MetaCyc_GIXB_643_MONOMER or MetaCyc_GIXB_1464_MONOMER or MetaCyc_GIXB_1530_MONOMER or MetaCyc_GIXB_1845_MONOMER

153. MNXR64012_i, EC 1.1.1.100
   H(+) + a cis-delta19-3-oxo-C38:1-[acp] + NADPH ⇌ a cis-delta19-3-hydroxyC38:1-[acp] + NADP(+)  (intracellular)
   Genes: MetaCyc_GIXB_643_MONOMER or MetaCyc_GIXB_1464_MONOMER or MetaCyc_GIXB_1530_MONOMER or MetaCyc_GIXB_1845_MONOMER

154. MNXR64031_i, EC 1.1.1.100
   H(+) + a cis,cis-delta13,25-3-oxo-C44:2-[acp] + NADPH ⇌ a cis,cis-delta13,25-3-hydroxyC44:2-[acp] + NADP(+)  (intracellular)
   Genes: MetaCyc_GIXB_643_MONOMER or MetaCyc_GIXB_1464_MONOMER or MetaCyc_GIXB_1530_MONOMER or MetaCyc_GIXB_1845_MONOMER

155. MNXR23892_i, EC 1.1.1.100
   H(+) + a 3-oxo-cis-vaccenoyl-[acp] + NADPH ⇌ a (R)-3-hydroxy-cis-vaccenoyl-[acp] + NADP(+)  (intracellular)
   Genes: MetaCyc_GIXB_643_MONOMER or MetaCyc_GIXB_1464_MONOMER or MetaCyc_GIXB_1530_MONOMER or MetaCyc_GIXB_1845_MONOMER

156. MNXR23893_i, EC 4.2.1.59
   a (R)-3-hydroxy-cis-vaccenoyl-[acp] ⇌ a cis-vaccen-2-enoyl-[acp] + H2O  (intracellular)

157. MNXR23894_i
   H(+) + a cis-vaccen-2-enoyl-[acp] + NADPH ⇌ a cis-vaccenoyl-[acp] + NADP(+)  (intracellular)

158. MNXR37890_i, EC 3.1.2.14
   H(+) + cis-vaccenate + holo-[acyl-carrier protein] ⇌ a cis-vaccenoyl-[acp] + H2O  (intracellular)

159. MNXR20965_i, EC 1.1.1.100
   H(+) + a 3-oxo-cis-Δ7-tetradecenoyl-[acp] + NADPH ⇌ a 3R-hydroxy cis Δ7-tetradecenoyl-[acp] + NADP(+)  (intracellular)
   Genes: MetaCyc_GIXB_643_MONOMER or MetaCyc_GIXB_1464_MONOMER or MetaCyc_GIXB_1530_MONOMER or MetaCyc_GIXB_1845_MONOMER

160. MNXR20966_i, EC 4.2.1.59
   a 3R-hydroxy cis Δ7-tetradecenoyl-[acp] ⇌ a trans-Δ3-cis-Δ7-tetradecenoyl-[acp] + H2O  (intracellular)

161. MNXR20967_i, EC 1.3.1.10
   H(+) + a trans-Δ3-cis-Δ7-tetradecenoyl-[acp] + NADPH ⇌ a cis-Δ7-tetradecenoyl-[acp] + NADP(+)  (intracellular)

162. MNXR37316_i, EC 2.3.1.41
   a 3-oxo-cis-Δ9-hexadecenoyl-[acp] + CO(2) + holo-[acyl-carrier protein] ⇌ a cis-Δ7-tetradecenoyl-[acp] + a malonyl-[acp]  (intracellular)
   Genes: MetaCyc_GIXB_4004_MONOMER or MetaCyc_GIXB_4122_MONOMER

163. MNXR64018_i, EC 2.3.1.41
   a cis-delta19-C38:1-[acp] + a malonyl-[acp] ⇌ a cis-delta21-3-oxo-C40:1-[acp] + CO(2) + holo-[acyl-carrier protein]  (intracellular)
   Genes: MetaCyc_GIXB_4004_MONOMER or MetaCyc_GIXB_4122_MONOMER

164. RXN3O-1803
   a palmitoyl-[acp] + a malonyl-[acp] ⇌ a 3-oxo-stearoyl-[acp] + CO(2) + holo-[acyl-carrier protein]  (intracellular)
   Genes: MetaCyc_GIXB_4004_MONOMER or MetaCyc_GIXB_4122_MONOMER

165. MNXR23932_i, EC 1.1.1.100
   H(+) + a 3-oxo-stearoyl-[acp] + NADPH ⇌ a (R)-3-hydroxystearoyl-[acp] + NADP(+)  (intracellular)
   Genes: MetaCyc_GIXB_643_MONOMER or MetaCyc_GIXB_1464_MONOMER or MetaCyc_GIXB_1530_MONOMER or MetaCyc_GIXB_1845_MONOMER

166. MNXR23933_i, EC 4.2.1.59
   a trans-octadec-2-enoyl-[acp] + H2O ⇌ a (R)-3-hydroxystearoyl-[acp]  (intracellular)

167. MNXR64091_i, EC 1.1.1.100
   H(+) + a cis,cis-delta19,31-3-oxo-C50:2-[acp] + NADPH ⇌ a cis,cis-delta19,31-3-hydroxyC50:2-[acp] + NADP(+)  (intracellular)
   Genes: MetaCyc_GIXB_643_MONOMER or MetaCyc_GIXB_1464_MONOMER or MetaCyc_GIXB_1530_MONOMER or MetaCyc_GIXB_1845_MONOMER

168. MNXR64085_i, EC 1.1.1.100
   H(+) + a cis,cis-delta11,29-3-oxo-C48:2-[acp] + NADPH ⇌ a cis,cis-delta11,29-3-hydroxy C48:2-[acp] + NADP(+)  (intracellular)
   Genes: MetaCyc_GIXB_643_MONOMER or MetaCyc_GIXB_1464_MONOMER or MetaCyc_GIXB_1530_MONOMER or MetaCyc_GIXB_1845_MONOMER

169. MNXR64074_i, EC 1.1.1.100
   H(+) + a cis,cis-delta21,39-3-oxo-C58:2-[acp] + NADPH ⇌ a cis,cis-delta21,39-3-hydroxyC58:2-[acp] + NADP(+)  (intracellular)
   Genes: MetaCyc_GIXB_643_MONOMER or MetaCyc_GIXB_1464_MONOMER or MetaCyc_GIXB_1530_MONOMER or MetaCyc_GIXB_1845_MONOMER

170. 5,6,7,8-tetrahydropteridine:NADP+ oxidoreductase, EC 1.5.1.34
   H(+) + 6,7-dihydropteridine + NADPH ⇌ 5,6,7,8-tetrahydropteridine + NADP(+)  (intracellular)
   Genes: MetaCyc_GIXB_2137_MONOMER

171. MNXR64040_i, EC 1.1.1.100
   H(+) + a cis,cis-delta7,19-3-oxo-C38:2-[acp] + NADPH ⇌ a cis,cis-delta7,19-3-hydroxyC38:2-[acp] + NADP(+)  (intracellular)
   Genes: MetaCyc_GIXB_643_MONOMER or MetaCyc_GIXB_1464_MONOMER or MetaCyc_GIXB_1530_MONOMER or MetaCyc_GIXB_1845_MONOMER

172. MNXR21510_i, EC 1.1.1.100
   H(+) + a 3-oxo-pimelyl-[acp] methyl ester + NADPH ⇌ a 3R-hydroxypimelyl-[acp] methyl ester + NADP(+)  (intracellular)
   Genes: MetaCyc_GIXB_643_MONOMER or MetaCyc_GIXB_1464_MONOMER or MetaCyc_GIXB_1530_MONOMER or MetaCyc_GIXB_1845_MONOMER

173. MNXR21511_i, EC 4.2.1.59
   a 3R-hydroxypimelyl-[acp] methyl ester ⇌ an enoylpimelyl-[acp] methyl ester + H2O  (intracellular)

174. MNXR64024_i, EC 1.1.1.100
   H(+) + a cis,cis-delta5,23-3-oxo-C42:2-[acp] + NADPH ⇌ a cis,cis-delta5,23-3-hydroxyC42:2-[acp] + NADP(+)  (intracellular)
   Genes: MetaCyc_GIXB_643_MONOMER or MetaCyc_GIXB_1464_MONOMER or MetaCyc_GIXB_1530_MONOMER or MetaCyc_GIXB_1845_MONOMER

175. MNXR64017_i, EC 1.1.1.100
   H(+) + a cis,cis-delta15,33-3-oxo-C52:2-[acp] + NADPH ⇌ a cis,cis-delta15,33-3-hydroxy C52:2-[acp] + NADP(+)  (intracellular)
   Genes: MetaCyc_GIXB_643_MONOMER or MetaCyc_GIXB_1464_MONOMER or MetaCyc_GIXB_1530_MONOMER or MetaCyc_GIXB_1845_MONOMER

176. MNXR64080_i, EC 1.1.1.100
   H(+) + a cis-delta5-3-oxo-C24:1-[acp] + NADPH ⇌ a cis-delta5-3-hydroxyC24:1-[acp] + NADP(+)  (intracellular)
   Genes: MetaCyc_GIXB_643_MONOMER or MetaCyc_GIXB_1464_MONOMER or MetaCyc_GIXB_1530_MONOMER or MetaCyc_GIXB_1845_MONOMER

177. MNXR64056_i, EC 1.1.1.100
   H(+) + a cis,cis-delta7,25-3-oxo-C44:2-[acp] + NADPH ⇌ a cis,cis-delta7,25-3-hydroxyC44:2-[acp] + NADP(+)  (intracellular)
   Genes: MetaCyc_GIXB_643_MONOMER or MetaCyc_GIXB_1464_MONOMER or MetaCyc_GIXB_1530_MONOMER or MetaCyc_GIXB_1845_MONOMER

178. MNXR62742_i, EC 1.1.1.100
   H(+) + NADPH + a 3-oxo-docosapentaenoyl [acp] ⇌ NADP(+) + 3R-hydroxy-docosapentaenoyl [acp]  (intracellular)
   Genes: MetaCyc_GIXB_643_MONOMER or MetaCyc_GIXB_1464_MONOMER or MetaCyc_GIXB_1530_MONOMER or MetaCyc_GIXB_1845_MONOMER

179. MNXR20969_i, EC 1.1.1.100
   H(+) + a 3-oxo-cis-Δ9-hexadecenoyl-[acp] + NADPH ⇌ a 3R-hydroxy cis Δ9-hexadecenoyl-[acp] + NADP(+)  (intracellular)
   Genes: MetaCyc_GIXB_643_MONOMER or MetaCyc_GIXB_1464_MONOMER or MetaCyc_GIXB_1530_MONOMER or MetaCyc_GIXB_1845_MONOMER

180. MNXR20970_i, EC 4.2.1.59
   a 3R-hydroxy cis Δ9-hexadecenoyl-[acp] ⇌ a trans-Δ3-cis-Δ9-hexadecenoyl-[acp] + H2O  (intracellular)

181. MNXR20971_i, EC 1.3.1.10
   H(+) + a trans-Δ3-cis-Δ9-hexadecenoyl-[acp] + NADPH ⇌ NADP(+) + a palmitoleoyl-[acp]  (intracellular)

182. MNXR37888_i, EC 3.1.2.14
   H2O + a palmitoleoyl-[acp] ⇌ H(+) + holo-[acyl-carrier protein] + palmitoleate  (intracellular)

183. MNXR37880_i, EC 2.3.1.41
   CO(2) + a 3-oxo-hexanoyl-[acp] + holo-[acyl-carrier protein] ⇌ a butyryl-[acp] + a malonyl-[acp]  (intracellular)
   Genes: MetaCyc_GIXB_4004_MONOMER or MetaCyc_GIXB_4122_MONOMER

184. MNXR23948_i, EC 1.3.1.9
   H(+) + NADH(2-) + a crotonyl-[acp] ⇌ a butyryl-[acp] + NAD(+)  (intracellular)

185. MNXR37719_i, EC 1.5.1.-
   5,6,7,8-tetrahydrobiopterin + NAD(+) ⇌ H(+) + NADH(2-) + 7,8-dihydrobiopterin  (intracellular)

186. MNXR37718_i, EC 4.2.1.96
   4a-hydroxytetrahydrobiopterin ⇌ H2O + 7,8-dihydrobiopterin  (intracellular)
   Genes: MetaCyc_GIXB_4066_MONOMER

187. RXN-13909
   q-10-formyldihydrofolate: C20H19N7O7 + NADH(2-) + H(+) ⇌ 10-formyltetrahydrofolate(2-) + NAD(+)  (intracellular)
   Genes: MetaCyc_GIXB_2137_MONOMER

188. MNXR62026_i, EC 2.1.2.9
   (6S)-5,6,7,8-tetrahydrofolate + N-formylmethionyl-tRNA(fMet) ⇌ 10-formyltetrahydrofolate(2-) + L-methionyl-tRNA(fMet)  (intracellular)
   Genes: MetaCyc_GIXB_83_MONOMER

189. RXN-13907
   L-phenylalanine + 10-formyltetrahydrofolate(2-) + dioxygen ⇌ L-tyrosine zwitterion + 10-formyltetrahydrofolate-4a-carbinolamine: C20H21N7O8  (intracellular)
   Genes: MetaCyc_GIXB_4065_MONOMER

190. R07465
   2-iminoacetate + C15815 + L-tyrosine zwitterion ⇌ 4-methyl-5-(2-phosphonatooxyethyl)thiazole(2-)  (intracellular)
   Genes: PputGB1_5154

191. R07464
   4-methyl-5-(2-phosphonatooxyethyl)thiazole(2-) ⇌ C15815 + 1-deoxy-D-xylulose 5-phosphate(2-) + L-tyrosine zwitterion  (intracellular)
   Genes: PputGB1_5154

192. MNXR24802_i, EC 2.8.1.10
   2-iminoacetate + 1-deoxy-D-xylulose 5-phosphate(2-) + a thiocarboxy-adenylated-[ThiS-Protein] ⇌ a ThiS sulfur-carrier protein + 2 H2O + (R,Z)- 2-(2-carboxy-4-methylthiazol-5(2H)-ylidene)ethyl phosphate  (intracellular)
   Genes: MetaCyc_GIXB_5239_MONOMER

193. MNXR24017_i, EC 2.7.7.73
   diphosphate(3-) + a carboxy-adenylated-[ThiS sulfur-carrier protein] ⇌ a ThiS sulfur-carrier protein + ATP  (intracellular)

194. MNXR62641_i, EC 2.5.1.3
   2 H(+) + 2-Methyl-4-amino-5-hydroxymethylpyrimidine diphosphate + (R,Z)- 2-(2-carboxy-4-methylthiazol-5(2H)-ylidene)ethyl phosphate ⇌ diphosphate(3-) + CO(2) + thiamine(1+) monophosphate(2-)  (intracellular)
   Genes: MetaCyc_GIXB_4920_MONOMER

195. 3-methyl-2-oxobutanoate:NAD+ oxidoreductase (CoA-mehtylpropanoylating), EC 1.2.1.25
   CoA + 3-methyl-2-oxobutanoate + NAD(+) ⇌ NADH(2-) + CO(2) + isobutyryl-CoA  (intracellular)
   Genes: MetaCyc_GIXB_4027_MONOMER

196. MNXR64033_i, EC 2.3.1.41
   a cis-delta7-C26:1-[acp] + a malonyl-[acp] ⇌ a cis-delta9-3-oxo-C28:1-[acp] + CO(2) + holo-[acyl-carrier protein]  (intracellular)
   Genes: MetaCyc_GIXB_4004_MONOMER or MetaCyc_GIXB_4122_MONOMER

197. MNXR64084_i, EC 2.3.1.41
   a cis-delta15-C34:1-[acp] + a malonyl-[acp] ⇌ a cis-delta17-3-oxo-C36:1-[acp] + CO(2) + holo-[acyl-carrier protein]  (intracellular)
   Genes: MetaCyc_GIXB_4004_MONOMER or MetaCyc_GIXB_4122_MONOMER

198. MNXR64086_i, EC 1.1.1.100
   H(+) + a cis-delta17-3-oxo-C36:1-[acp] + NADPH ⇌ a cis-delta17-3-hydroxyC36:1-[acp] + NADP(+)  (intracellular)
   Genes: MetaCyc_GIXB_643_MONOMER or MetaCyc_GIXB_1464_MONOMER or MetaCyc_GIXB_1530_MONOMER or MetaCyc_GIXB_1845_MONOMER

199. MNXR62733_i, EC 1.1.1.100
   H(+) + NADPH + 3-oxo-eicosatrienoyl-CoA ⇌ NADP(+) + 3-hydroxy-eicosatrienoyl-CoA  (intracellular)
   Genes: MetaCyc_GIXB_643_MONOMER or MetaCyc_GIXB_1464_MONOMER or MetaCyc_GIXB_1530_MONOMER or MetaCyc_GIXB_1845_MONOMER

200. MNXR23861_i, EC 1.1.1.100
   H(+) + NADPH + an acetoacetyl-[acp] ⇌ NADP(+) + a (R)-3-hydroxybutanoyl-[acp]  (intracellular)
   Genes: MetaCyc_GIXB_643_MONOMER or MetaCyc_GIXB_1464_MONOMER or MetaCyc_GIXB_1530_MONOMER or MetaCyc_GIXB_1845_MONOMER

201. MNXR20006_i, EC 4.2.1.59
   H2O + a crotonyl-[acp] ⇌ a (R)-3-hydroxybutanoyl-[acp]  (intracellular)

202. MNXR62989_i, EC 1.1.1.100
   H(+) + NADPH + 3-oxo-docosapentaenoyl-CoA ⇌ NADP(+) + 3-hydroxy-docosapentaenoyl-CoA  (intracellular)
   Genes: MetaCyc_GIXB_643_MONOMER or MetaCyc_GIXB_1464_MONOMER or MetaCyc_GIXB_1530_MONOMER or MetaCyc_GIXB_1845_MONOMER

203. MNXR19616_i, EC 1.1.1.100
   H(+) + NADPH + a 3-oxoacyl-[acp] ⇌ NADP(+) + a (3R)-3-hydroxyacyl-[acyl-carrier protein]  (intracellular)
   Genes: MetaCyc_GIXB_643_MONOMER or MetaCyc_GIXB_1464_MONOMER or MetaCyc_GIXB_1530_MONOMER or MetaCyc_GIXB_1845_MONOMER

204. MNXR19611_i, EC 4.2.1.59
   H2O + a trans-2-enoyl-[acyl-carrier protein] ⇌ a (3R)-3-hydroxyacyl-[acyl-carrier protein]  (intracellular)

205. (6E)-8-oxogeraniol:NADP+ oxidoreductase, EC 1.1.1.-, 1.1.1.324
   H(+) + (6E)-8-oxogeranial + NADPH ⇌ (6E)-8-oxogeraniol + NADP(+)  (intracellular)

206. (6E)-8-hydroxygeranial:NADP+ oxidoreductase, EC 1.1.1.-, 1.1.1.324
   H(+) + (6E)-8-oxogeranial + NADPH ⇌ (6E)-8-hydroxygeranial + NADP(+)  (intracellular)

207. 3-succinoylsemialdehyde-pyridine dehydrogenase, EC 1.2.1.83
   2 H(+) + NADPH + 4-oxo-4-(pyridin-3-yl)butanoate ⇌ 4-oxo-4-(pyridin-3-yl)butanal + H2O + NADP(+)  (intracellular)

208. pesudooxynicotine oxidase, EC 1.4.3.24
   H2O + dioxygen + pseudooxynicotine ⇌ 4-oxo-4-(pyridin-3-yl)butanal + hydrogen peroxide + methylammonium  (intracellular)

209. MNXR22523_i, EC 1.4.9.1
   H2O + an oxidized amicyanin + methylammonium ⇌ NH4(+) + a reduced amicyanin + formaldehyde  (intracellular)
   Genes: MetaCyc_GIXB_2281_MONOMER or MetaCyc_GIXB_2284_MONOMER

210. MNXR24757_i, EC 1.5.8.3
   H2O + an oxidized electron-transfer flavoprotein + sarcosine ⇌ a reduced electron-transfer flavoprotein + glycine + formaldehyde  (intracellular)

211. MNXR20180_i, EC 1.3.8.1
   crotonoyl-CoA(4-) + a reduced electron-transfer flavoprotein ⇌ an oxidized electron-transfer flavoprotein + butanoyl-CoA  (intracellular)

212. MNXR36760_i, EC 1.3.8.5
   an oxidized electron-transfer flavoprotein + 2-methylbutanoyl-CoA ⇌ a reduced electron-transfer flavoprotein + 2-methylbut-2-enoyl-CoA  (intracellular)

213. MNXR63112_i, EC 1.3.8.7
   an oxidized electron-transfer flavoprotein + decanoyl-CoA ⇌ a reduced electron-transfer flavoprotein + trans-dec-2-enoyl-CoA  (intracellular)
   Genes: MetaCyc_GIXB_1508_MONOMER or MetaCyc_GIXB_2334_MONOMER or MetaCyc_GIXB_2696_MONOMER

214. MNXR62459_i, EC 1.3.8.7
   an oxidized electron-transfer flavoprotein + a medium-chain 2,3,4-saturated fatty acyl CoA ⇌ a reduced electron-transfer flavoprotein + a medium-chain trans-2,3-dehydroacyl-CoA  (intracellular)
   Genes: MetaCyc_GIXB_1508_MONOMER or MetaCyc_GIXB_2334_MONOMER or MetaCyc_GIXB_2696_MONOMER

215. MNXR61857_i, EC 1.3.8.-
   an oxidized electron-transfer flavoprotein + a 2,3,4-saturated fatty acyl CoA ⇌ a reduced electron-transfer flavoprotein + a trans-2-enoyl-CoA  (intracellular)
   Genes: MetaCyc_GIXB_1508_MONOMER or MetaCyc_GIXB_2334_MONOMER or MetaCyc_GIXB_2696_MONOMER

216. MNXR61470_i, EC 1.5.5.1
   a reduced electron-transfer flavoprotein + L-glutamine residue ⇌ an ubiquinol + an oxidized electron-transfer flavoprotein  (intracellular)
   Genes: MetaCyc_GIXB_3838_MONOMER

217. MNXR63900_i, EC 1.1.5.3
   L-glutamine residue + sn-glycerol 3-phosphate(2-) ⇌ an ubiquinol + glycerone phosphate  (intracellular)
   Genes: MetaCyc_GIXB_4416_MONOMER

218. MNXR63948_i, EC 1.3.5.2, 1.3.99.11
   (S)-dihydroorotate + L-glutamine residue ⇌ an ubiquinol + orotate  (intracellular)
   Genes: MetaCyc_GIXB_1657_MONOMER or MetaCyc_GIXB_1820_MONOMER

219. MNXR63912_i, EC 1.6.5.3, 1.6.5.9
   H(+) + NADH(2-) + L-glutamine residue ⇌ an ubiquinol + NAD(+)  (intracellular)
   Genes: MetaCyc_GIXB_3754_MONOMER or MetaCyc_GIXB_3757_MONOMER or MetaCyc_GIXB_3759_MONOMER or MetaCyc_GIXB_3761_MONOMER or MetaCyc_GIXB_3762_MONOMER or MetaCyc_GIXB_3763_MONOMER

220. MNXR62045_i, EC 1.6.5.3
   5 H(+) + NADH(2-) + L-glutamine residue ⇌ 4 H(+) + an ubiquinol + NAD(+)  (intracellular)
   Genes: MetaCyc_GIXB_3754_MONOMER or MetaCyc_GIXB_3756_MONOMER or MetaCyc_GIXB_3757_MONOMER or MetaCyc_GIXB_3759_MONOMER or MetaCyc_GIXB_3761_MONOMER or MetaCyc_GIXB_3762_MONOMER or MetaCyc_GIXB_3763_MONOMER

221. MNXR21696_i, EC 2.1.1.64
   H(+) + an ubiquinol + S-adenosyl-L-homocysteine ⇌ S-adenosyl-L-methionine + a demethylated ubiquinol  (intracellular)
   Genes: MetaCyc_GIXB_1391_MONOMER

222. MNXR49698_i, EC 2.1.1.-
   S-adenosyl-L-homocysteine + a methylated methyl acceptor ⇌ S-adenosyl-L-methionine + a demethylated methyl acceptor  (intracellular)

223. MNXR57541_i, EC 2.1.1.221
   H(+) + S-adenosyl-L-homocysteine + N1-methylguanine9 in tRNA ⇌ guanine9 in tRNA + S-adenosyl-L-methionine  (intracellular)
   Genes: MetaCyc_GIXB_1099_MONOMER

224. MNXR57540_i, EC 2.1.1.228
   H(+) + S-adenosyl-L-homocysteine + N1-methylguanine37 in tRNA ⇌ guanine37 in tRNA + S-adenosyl-L-methionine  (intracellular)
   Genes: MetaCyc_GIXB_1099_MONOMER

225. MNXR23725_i, EC 2.1.1.64
   H(+) + S-adenosyl-L-homocysteine + ubiquinol-10 ⇌ S-adenosyl-L-methionine + 3-demethylubiquinol-10  (intracellular)
   Genes: MetaCyc_GIXB_1391_MONOMER

226. MNXR1632_i, EC 2.1.1.64
   H(+) + S-adenosyl-L-homocysteine + ubiquinol-8 ⇌ S-adenosyl-L-methionine + 3-demethylubiquinol-8  (intracellular)
   Genes: MetaCyc_GIXB_2347_MONOMER or MetaCyc_GIXB_1391_MONOMER

227. MNXR23718_i, EC 2.1.1.64
   H(+) + ubiquinol-7 + S-adenosyl-L-homocysteine ⇌ S-adenosyl-L-methionine + 3-demethylubiquinol-7  (intracellular)

228. MNXR35271_i, EC 2.1.1.64
   H(+) + S-adenosyl-L-homocysteine + ubiquinol-9 ⇌ S-adenosyl-L-methionine + 3-demethylubiquinol-9  (intracellular)

229. MNXR13760_i, EC 2.1.1.64
   H(+) + S-adenosyl-L-homocysteine + ubiquinol-6 ⇌ S-adenosyl-L-methionine + 3-demethylubiquinol-6  (intracellular)
   Genes: MetaCyc_GIXB_1391_MONOMER

230. MNXR24845_i, EC 2.1.1.33
   S-adenosyl-L-homocysteine + N7-methylguanine46 in tRNA ⇌ guanine46 in tRNA + S-adenosyl-L-methionine  (intracellular)
   Genes: MetaCyc_GIXB_5238_MONOMER

231. RXN-13826
   precorrin-7: C44H52N4O14 + S-adenosyl-L-methionine ⇌ precorrin-8X(7-) + S-adenosyl-L-homocysteine + 2 H(+)  (intracellular)
   Genes: MetaCyc_GIXB_4969_MONOMER

232. RXN-13824
   precorrin-6B + S-adenosyl-L-methionine ⇌ precorrin-7: C44H52N4O14 + S-adenosyl-L-homocysteine + CO(2) + 3 H(+)  (intracellular)
   Genes: MetaCyc_GIXB_4969_MONOMER

233. S-adenosyl-L-methionine:tRNA 5-methylaminomethyl-2-thiouridine methyltransferase, EC 2.1.1.61
   H(+) + S-adenosyl-L-homocysteine + tRNA containing 5-methylaminomethyl-2-thiouridylate ⇌ S-adenosyl-L-methionine + a tRNA containing 5-aminomethyl-2-thiouridine  (intracellular)
   Genes: MetaCyc_GIXB_1378_MONOMER or MetaCyc_GIXB_3681_MONOMER

234. MNXR19361_i, EC 2.1.1.77
   H(+) + S-adenosyl-L-homocysteine + a protein L-β-isoaspartate α-methyl ester ⇌ S-adenosyl-L-methionine + a [protein]-L-β-isoaspartate  (intracellular)
   Genes: MetaCyc_GIXB_1206_MONOMER

235. MNXR24120_i, EC 2.4.99.17
   2 H(+) + an epoxyqueuosine34 in tRNA + adenine + L-methionine zwitterion ⇌ a 7-aminomethyl-7-deazaguanosine34 in tRNA + S-adenosyl-L-methionine  (intracellular)
   Genes: MetaCyc_GIXB_906_MONOMER

236. MNXR63854_i, EC 2.4.2.29
   7-ammoniomethyl-7-deazaguanine + a guanine34 in tRNA ⇌ a 7-aminomethyl-7-deazaguanosine34 in tRNA + guanine  (intracellular)
   Genes: MetaCyc_GIXB_907_MONOMER

237. MNXR24172_i, EC 3.2.2.1
   H2O + guanosine ⇌ aldehydo-D-ribose + guanine  (intracellular)

238. MNXR20082_i, EC 3.2.2.7
   H2O + adenosine ⇌ adenine + aldehydo-D-ribose  (intracellular)
   Genes: MetaCyc_GIXB_3544_MONOMER

239. MNXR22786_i
   H(+) + ribose-1-arsenate + dihydrolipoate ⇌ lipoate + aldehydo-D-ribose + arsenite(1-)  (intracellular)
   Genes: MetaCyc_GIXB_1278_MONOMER

240. MNXR6175_i, EC 3.2.2.3
   H2O + uridine ⇌ uracil + aldehydo-D-ribose  (intracellular)

241. MNXR62118_i, EC 2.7.1.15
   H(+) + ADP + D-ribose 5-phosphate ⇌ aldehydo-D-ribose + ATP  (intracellular)
   Genes: MetaCyc_GIXB_3546_MONOMER

242. MNXR5507_i, EC 3.2.2.-
   H2O + cytidine ⇌ aldehydo-D-ribose + cytosine  (intracellular)

243. MNXR24255_i
   beta-D-ribose ⇌ aldehydo-D-ribose  (intracellular)

244. MNXR24137_i, EC 3.2.2.27
   uracil + an AP(apurinic or apyrimidinic) site created by glycosylic bond cleavage ⇌ a DNA with uracil  (intracellular)
   Genes: MetaCyc_GIXB_4474_MONOMER

245. MNXR24028_i, EC 1.20.4.1
   H2O + arsenite(1-) + an oxidized glutaredoxin ⇌ a reduced glutaredoxin + arsenate(2-)  (intracellular)
   Genes: MetaCyc_GIXB_1278_MONOMER

246. MNXR20655_i, EC 1.8.4.-
   2 glutathione + an oxidized glutaredoxin ⇌ glutathione disulfide(2-) + a reduced glutaredoxin  (intracellular)

247. MNXR62674_i, EC 1.8.4.9
   3 H(+) + selenous acid + AMP + glutathione disulfide(2-) ⇌ 2 H(+) + adenosine 5'-phosphoselenate + 2 glutathione  (intracellular)
   Genes: MetaCyc_GIXB_1989_MONOMER

248. MNXR63158_i, EC 2.5.1.18
   glutathione + 4-hydroxynon-2-enal ⇌ 4-hydroxy-2-nonenal-glutathione conjugate  (intracellular)
   Genes: MetaCyc_GIXB_2896_MONOMER

249. MNXR61974_i, EC 2.5.1.18
   H(+) + 2,4-dinitrophenyl-S-glutathione + Cl(-) ⇌ 1-chloro-2,4-dinitrobenzene + glutathione  (intracellular)
   Genes: MetaCyc_GIXB_2896_MONOMER